EMBL GEMs Arthrobacter crystallopoietes DSM 20117: Methionine Metabolism
Organism: Arthrobacter crystallopoietes DSM 20117
18 reactions and 13 genes.
The model file names no subsystems; reactions are grouped by the subsystem or pathway that their identifiers have in BiGG, VMH, KEGG or MetaCyc, so a group may be only a fragment of its pathway.

- Acetyl-CoA + L-Homoserine ⇌ CoA + O Acetyl L homoserine in the cytosol. Homoserine O trans acetylase (EC 2.3.1.31), encoded by WP_074702773.1.
- Hydrogen sulfide + O Acetyl L homoserine → Acetate + H+ + L-Homocysteine in the cytosol. O acetylhomoserine  thiol  lyase (EC 2.5.1.49), no gene assigned.
- S-Adenosyl-L-homocysteine + H2O ⇌ Adenosine + L-Homocysteine in the cytosol. Adenosylhomocysteinase (EC 3.3.1.1), encoded by WP_074699208.1.
- L-Homocysteine + L-Serine → L-Cystathionine + H2O in the cytosol. Cystathionine beta synthase (EC 4.2.1.22), encoded by WP_074701218.1.
- L-Cystathionine + H2O → 2-Oxobutanoate + L-Cysteine + Ammonium in the cytosol. Cystathionine g lyase (EC 4.4.1.1), encoded by WP_074699813.1.
- L-Cysteine + O-Succinyl-L-homoserine → L-Cystathionine + H+ + Succinate in the cytosol. O-succinylhomoserine lyase (L-cysteine) (EC 2.5.1.48), encoded by WP_074699813.1 or (WP_074701053.1 and WP_074701219.1).
- L-Cystathionine + H2O → L-Homocysteine + Ammonium + Pyruvate in the cytosol. Cystathionine b-lyase (EC 4.4.1.8), encoded by WP_074702774.1.
- S-Adenosyl-L-methionine + L-Homocysteine → S-Adenosyl-L-homocysteine + H+ + L-Methionine in the cytosol. Homocysteine S-methyltransferase (EC 2.1.1.10), encoded by WP_074701517.1.
- S-Adenosyl-L-methionine + Cytosine ⇌ S-Adenosyl-L-homocysteine + H+ + 5-Methylcytosine in the cytosol. Cytosine 5 methyltransferase (EC 2.1.1.37), no gene assigned.
- ATP + H2O + L-Methionine → S-Adenosyl-L-methionine + Phosphate + Diphosphate in the cytosol. Methionine adenosyltransferase (EC 2.5.1.6), encoded by WP_074702273.1.
- Hydrogen peroxide + L-Methionine → H2O + L-Methionine Sulfoxide in the cytosol. Methionine oxidation (spontaneous), spontaneous (no gene).
- L-Methionine Sulfoxide + Reduced thioredoxin → H2O + L-Methionine + Oxidized thioredoxin in the cytosol. L-methionine-S-oxide reductase (EC 1.8.4.14), encoded by WP_074702083.1 or (WP_074700288.1 and WP_074702083.1) or (WP_074702083.1 and WP_074703591.1).
- Hydrogen peroxide + L-Methionine → H2O + L-methionine-R-sulfoxide in the cytosol. Methionine oxidation 2 (spontaneous), spontaneous (no gene).
- L-methionine-R-sulfoxide + Reduced thioredoxin → H2O + L-Methionine + Oxidized thioredoxin in the cytosol. L-methionine-R-sulfoxide reductase (EC 1.8.4.14), encoded by WP_074702535.1.
- 5-Methyltetrahydrofolate + L-Homocysteine → L-Methionine + 5,6,7,8-Tetrahydrofolate in the cytosol. METS (EC 2.1.1.13), no gene assigned.
- L-Homoserine + Succinyl-CoA → CoA + O-Succinyl-L-homoserine in the cytosol. Homoserine O-succinyltransferase (EC 2.3.1.46), no gene assigned.
- Hydrogen sulfide + O-Succinyl-L-homoserine → H+ + L-Homocysteine + Succinate in the cytosol. O-succinylhomoserine lyase (H2S) (EC 2.5.1.48), encoded by WP_074699813.1.
- H2O + O-Succinyl-L-homoserine → 2-Oxobutanoate + H+ + Ammonium + Succinate in the cytosol. O succinylhomoserine lyase  elimination   reversible (EC 4.2.99.9), encoded by WP_074699813.1 or (WP_074701053.1 and WP_074701219.1).